One subsystem of KBase model GCF_000189295.2, a genome-scale metabolic model of Pseudodesulfovibrio mercurii: 15 reactions and 14 genes.
The model file names no subsystems; reactions are grouped by the subsystem or pathway that their identifiers have in BiGG, VMH, KEGG or MetaCyc, so a group may be only a fragment of its pathway.

1. acetyl-CoA:L-serine O-acetyltransferase, EC 2.3.1.30
   Acetyl-CoA + L-Serine -> CoA + O-Acetyl-L-serine  (cytosol)
   Genes: DND132_RS01995
   KEGG R00586

2. O3-acetyl-L-serine:hydrogen-sulfide 2-amino-2-carboxyethyltransferase, EC 2.5.1.47, 2.5.1.65
   H2S + O-Acetyl-L-serine -> Acetate + L-Cysteine  (cytosol)
   Genes: DND132_RS06855 and DND132_RS02000 and DND132_RS16545
   KEGG R00897

3. O-Acetyl-L-homoserine succinate-lyase (adding cysteine), EC 2.5.1.48
   L-Cysteine + O-Acetyl-L-homoserine <-> Acetate + H+ + Cystathionine  (cytosol)
   Genes: DND132_RS10770
   KEGG R03217

4. O4-succinyl-L-homoserine:hydrogen sulfide S-(3-amino-3-carboxypropyl)transferase, EC 2.5.1.-, 2.5.1.48
   H2S + O-Succinyl-L-homoserine -> Succinate + Homocysteine  (cytosol)
   Genes: DND132_RS01750
   KEGG R01288

5. 5-Methyltetrahydrofolate:L-homocysteine S-methyltransferase, EC 2.1.1.13
   Homocysteine + 5-Methyltetrahydrofolate <-> L-Methionine + Tetrahydrofolate  (cytosol)
   Genes: DND132_RS10085
   KEGG R00946

6. ATP:L-methionine S-adenosyltransferase, EC 2.5.1.6
   H2O + ATP + L-Methionine -> Phosphate + PPi + S-Adenosyl-L-methionine + H+  (cytosol)
   Genes: DND132_RS16150
   KEGG R00177

7. S-adenosyl-L-methionine carboxy-lyase [(5-deoxy-5-adenosyl)(3-aminopropyl)methylsulfonium-forming], EC 4.1.1.50
   S-Adenosyl-L-methionine + H+ -> CO2 + S-Adenosylmethioninamine  (cytosol)
   Genes: DND132_RS12745
   KEGG R00178

8. S-Adenosylmethioninamine:putrescine 3-aminopropyltransferase, EC 2.5.1.16
   Putrescine + S-Adenosylmethioninamine -> H+ + 5-Methylthioadenosine + Spermidine  (cytosol)
   Genes: DND132_RS12750
   KEGG R01920

9. S-methyl-5'-thioadenosine:phosphate S-methyl-5-thio-alpha-D-ribosyl-transferase, EC 2.4.2.28
   Phosphate + 5-Methylthioadenosine <-> Adenine + methylthioribose-1-phosphate  (cytosol)
   Genes: DND132_RS02640
   KEGG R01402

10. 5-Methylthio-5-deoxy-D-ribose-1-phosphate ketol-isomerase, EC 5.3.1.23
   methylthioribose-1-phosphate <-> methylthioribulose-1-phosphate  (cytosol)
   Genes: DND132_RS00345
   KEGG R04420

11. S-Adenosyl-L-homocysteine hydrolase, EC 3.3.1.1
   H2O + S-Adenosyl-homocysteine <-> Homocysteine + Adenosine  (cytosol)
   Genes: DND132_RS07510
   KEGG R00192

12. O-Succinyl-L-homoserine succinate-lyase (deaminating; 2-oxobutanoate-forming), EC 2.5.1.48, 4.3.1.-
   H2O + O-Succinyl-L-homoserine -> NH3 + Succinate + H+ + 2-Oxobutyrate  (cytosol)
   Genes: DND132_RS10770
   KEGG R00999

13. Acetyl-CoA:L-homoserine O-acetyltransferase, EC 2.3.1.31
   Acetyl-CoA + L-Homoserine -> CoA + O-Acetyl-L-homoserine  (cytosol)
   Genes: DND132_RS12580
   KEGG R01776

14. O-acetyl-L-homoserine acetate-lyase (L-homocysteine forming)
   H2S2O3 + O-Acetyl-L-homoserine + trdrd -> Acetate + H+ + Sulfite + Homocysteine + trdox  (cytosol)
   Genes: DND132_RS01750
   KEGG R02026

15. O-acetyl-L-homoserine:hydrogen sulfide S-(3-amino-3-carboxypropyl)transferase, EC 2.5.1.49, 4.2.99.10
   H2S + O-Acetyl-L-homoserine -> Acetate + Homocysteine  (cytosol)
   Genes: DND132_RS01750
   KEGG R01287

Genes: DND132_RS01995, DND132_RS06855, DND132_RS02000, DND132_RS16545, DND132_RS00345, DND132_RS02640, DND132_RS01750, DND132_RS16150, DND132_RS10770, DND132_RS12580, DND132_RS10085, DND132_RS12750, DND132_RS07510, DND132_RS12745

Subsystem: Cysteine and methionine metabolism